A KEGG organism pathway
Organism: Nostoc sp. PCC 7107 (Prokaryotes > Bacteria > Cyanobacteriota > Nostoc)
Projected from a reference pathway through KEGG orthologs, so not all of it need apply to this organism.

Genes:
- Nos7107_0051: ATP-binding region ATPase domain protein [K04079]
- Nos7107_R0008: tRNA-Met [K14230]
- Nos7107_R0018: tRNA-Met [K14230]
- Nos7107_R0060: tRNA-Met [K14230]
- Nos7107_R0069: tRNA-Met [K14230]
- Nos7107_R0092: tRNA-Met [K14230]
- Nos7107_0555: Chaperone protein dnaK [K04043]
- Nos7107_0735: Chaperone protein dnaK [K04043]
- Nos7107_1221: Chaperone protein dnaK [K04043]
- Nos7107_0951: 60 kDa chaperonin [K04077; EC 5.6.1.7]
- Nos7107_3114: 60 kDa chaperonin [K04077; EC 5.6.1.7]

This pathway is Integrated stress response (ISR) signaling pathway - Nostoc sp. PCC 7107.
KEGG pathway nos04156
Class: Cellular Processes > Cell growth and death
